One subsystem of Pantoea.dispersa_20_model (LanCong07/maize), a genome-scale metabolic model of Pantoea dispersa: 5 reactions.
The model file names no subsystems; reactions are grouped by the subsystem or pathway that their identifiers have in BiGG, VMH, KEGG or MetaCyc, so a group may be only a fragment of its pathway.

reaction | equation | compartment | EC | gene rule | PMID
Aminopeptidase | H2O + H+ + Met L ala L C8H16N2O3S <=> L-Alanine + L-Methionine | cytosol | - | - | -
Aminopeptidase | Ala-L-Thr-L + H2O <=> L-Alanine + L-Threonine | cytosol | - | - | -
Aminopeptidase | H2O + Proline-histidine-glutamine tripeptide => L-Glutamate + L-Histidine + L-Proline | cytosol | - | - | -
Aminopeptidase | H2O + Lysine-glutamine-glycine tripeptide => L-Glutamate + Glycine + L-Lysine | cytosol | - | - | -
Aminopeptidase | Glycine-glycine-glutamine tripeptide + H2O => L-Glutamine + 2 Glycine | cytosol | - | - | -

Subsystem: Amino Acid Metabolism